Cardiolipin Biosynthesis CL(20:3(11Z,14Z,17Z)/18:1(9Z)/16:1(9Z)/14:0) (SMP0699301)

Organism: Rattus norvegicus
Category: Metabolite Pathway / Metabolic
Propagated by homology from SMP0240719

Summary
Cardiolipin (CL) is an important component of the inner mitochondrial membrane where it constitutes about 20% of the total lipid composition. It is essential for the optimal function of numerous enzymes that are involved in mitochondrial energy metabolism (Wikipedia). Cardiolipin biosynthesis occurs mainly in the mitochondria, but there also exists an alternative synthesis route for CDP-diacylglycerol that takes place in the endoplasmic reticulum. This second route may supplement this pathway. All membrane-localized enzymes are coloured dark green in the image. First, dihydroxyacetone phosphate (or glycerone phosphate) from glycolysis is used by the cytosolic enzyme glycerol-3-phosphate dehydrogenase [NAD(+)] to synthesize sn-glycerol 3-phosphate. Second, the mitochondrial outer membrane enzyme glycerol-3-phosphate acyltransferase esterifies an acyl-group to the sn-1 position of sn-glycerol 3-phosphate to form 1-acyl-sn-glycerol 3-phosphate (lysophosphatidic acid or LPA). Third, the enzyme 1-acyl-sn-glycerol-3-phosphate acyltransferase converts LPA into phosphatidic acid (PA or 1,2-diacyl-sn-glycerol 3-phosphate) by esterifying an acyl-group to the sn-2 position of the glycerol backbone. PA is then transferred to the inner mitochondrial membrane to continue cardiolipin synthesis. Fourth, magnesium-dependent phosphatidate cytidylyltransferase catalyzes the conversion of PA into CDP-diacylglycerol. Fifth, CDP-diacylglycerol--glycerol-3-phosphate 3-phosphatidyltransferase synthesizes phosphatidylglycerophosphate (PGP). Sixth, phosphatidylglycerophosphatase and protein-tyrosine phosphatase dephosphorylates PGP to form phosphatidylglycerol (PG). Last, cardiolipin synthase catalyzes the synthesis of cardiolipin by transferring a phosphatidyl group from a second CDP-diacylglycerol to PG. It requires a divalent metal cation cofactor.

References
PMID 15057822, PMID 22673903, PMID 15489334, PMID 15632090